1321939.6 (emmamglass/PATHGENN): One carbon pool by folate
Organism: Helicobacter pylori UM037
4 reactions and 4 genes.
The model file names no subsystems; reactions are grouped by the subsystem or pathway that their identifiers have in BiGG, VMH, KEGG or MetaCyc, so a group may be only a fragment of its pathway.
Gene identifiers with a prefix, such as hpyi:K750_06270, appear to be sequence matches in KEGG and can belong to other species.

1. 5-Formyltetrahydrofolate Cyclo-Ligase (rxn32228_c), EC 6.3.3.2
   5-Formyltetrahydrofolate + ATP → 5-10-Methenyltetrahydrofolate + ADP + Phosphate  (cytosol)
   Genes: hpyi:K750_06270

2. Methenyltetrahydrofolate Cyclohydrolase (rxn35246_c), EC 3.5.4.9
   H+ + 10-Formyltetrahydrofolate ⇌ H2O + 5-10-Methenyltetrahydrofolate  (cytosol)
   Genes: hpyi:K750_05165

3. Methylenetetrahydrofolate Dehydrogenase (Nadp+) (rxn32777_c), EC 1.5.1.5
   NADPH + 5-10-Methenyltetrahydrofolate ⇌ NADP + 5-10-Methylenetetrahydrofolate  (cytosol)
   Genes: hpyi:K750_05165

4. 10-Formyltetrahydrofolate:L-methionyl-tRNA N-formyltransferase (rxn30128_c), EC 2.1.2.9
   10-Formyltetrahydrofolate + L-Methionyl-tRNA ⇌ N-Formylmethionyl-tRNA + H+ + Tetrahydrofolate  (cytosol)
   Genes: exm:U719_10860 or hpyi:K750_02740

Genes: hpyi:K750_06270, exm:U719_10860, hpyi:K750_02740, hpyi:K750_05165